AGORA2 Acinetobacter baumannii IS 58: Methionine and cysteine metabolism
Organism: Acinetobacter baumannii IS 58
22 reactions and 25 genes.

1. homoserine O-trans-acetylase, EC 2.3.1.31
   Acetyl-CoA + L-homoserine ⇌ O-Acetyl-L-homoserine + CoA  (cytosol)
   Genes: 903914.3.443.peg

2. O-acetylhomoserine (thiol)-lyase, EC 2.5.1.49
   O-Acetyl-L-homoserine + Hydrogen sulfide → Acetate + H+ + L-homocysteine  (cytosol)
   Genes: 903914.3.1979.peg or 903914.3.777.peg

3. O-Acetyl-L-homoserine acetate-lyase, EC 2.5.1.49
   O-Acetyl-L-homoserine + Reduced thioredoxin + thiosulfate(2-) ⇌ Acetate + H+ + L-homocysteine + Sulfite + Oxidized thioredoxin  (cytosol)
   Genes: ACINIS58_RS08710 or ACINIS58_RS14705

4. cysteine synthase (Thiosulfate), EC 2.5.1.47
   O-Acetyl-L-serine + Reduced thioredoxin + thiosulfate(2-) ⇌ Acetate + L-cysteine + H+ + Sulfite + Oxidized thioredoxin  (cytosol)
   Genes: ACINIS58_RS13450

5. Cysteine Desulfhydrase, EC 4.4.1.1
   L-cysteine + H2O → Hydrogen sulfide + Ammonium + Pyruvate  (cytosol)
   Genes: ACINIS58_RS09405

6. cysteine synthase, EC 2.5.1.47
   O-Acetyl-L-serine + Hydrogen sulfide → Acetate + L-cysteine + H+  (cytosol)
   Genes: 903914.3.1727_5.peg or 903914.3.3615_7.peg

7. O-succinylhomoserine lyase (H2S), irreversible, EC 4.2.99.9
   Hydrogen sulfide + O-Succinyl-L-homoserine → H+ + L-homocysteine + Succinate  (cytosol)
   Genes: ACINIS58_RS14705 or ACINIS58_RS08710

8. Adenosylhomocysteinase, EC 3.3.1.1
   S-Adenosyl-L-homocysteine + H2O ⇌ Adenosine + L-homocysteine  (cytosol)
   Genes: ACINIS58_RS05910

9. Cystathionine Beta-Synthase, EC 4.2.1.22
   L-homocysteine + L-serine → L-cystathionine + H2O  (cytosol)
   Genes: 903914.3.1727_5.peg or 903914.3.3615_7.peg

10. cystathionine b-lyase, EC 4.4.1.8
   L-cystathionine + H2O → L-homocysteine + Ammonium + Pyruvate  (cytosol)
   Genes: 903914.3.916_18.peg

11. homocysteine S-methyltransferase, EC 2.1.1.10
   S-Adenosyl-L-methionine + L-homocysteine → S-Adenosyl-L-homocysteine + H+ + L-methionine  (cytosol)
   Genes: 903914.3.2495.peg

12. Methyltransferase, EC 2.1.1.-
   5 Methyltetrahydropteroyltri L glutamate + S-Adenosyl-L-homocysteine + H+ ⇌ S-Adenosyl-L-methionine + Tetrahydropteroyltri L glutamate  (cytosol)
   Genes: ACINIS58_RS12575

13. S-adenosylhomocysteine nucleosidase reversible, EC 3.2.2.9
   S-Adenosyl-L-homocysteine + H2O ⇌ Adenine + S-Ribosyl-L-homocysteine  (cytosol)
   Genes: ACINIS58_RS05340 and ACINIS58_RS05340

14. Methionine Adenosyltransferase, EC 2.5.1.6
   ATP + H2O + L-methionine → S-Adenosyl-L-methionine + phosphate + Diphosphate  (cytosol)
   Genes: ACINIS58_RS15415

15. L-methionine-S-oxide reductase, reversible, EC 1.8.4.13, 1.8.4.14
   L-Methionine Sulfoxide + Reduced thioredoxin ⇌ H2O + L-methionine + Oxidized thioredoxin  (cytosol)
   Genes: ACINIS58_RS06985

16. Homocysteine Methyltransferase, EC 2.1.1.10
   L-homocysteine + S-Methyl-L-methionine → H+ + 2 L-methionine  (cytosol)
   Genes: ACINIS58_RS17195

17. Methionine Synthase, EC 2.1.1.13
   5-Methyltetrahydrofolate + L-homocysteine → H+ + L-methionine + 5,6,7,8-Tetrahydrofolate  (cytosol)
   Genes: 903914.3.2544.peg

18. 5 methyltetrahydropteroyltriglutamate homocysteine S methyltransferase, EC 2.1.1.14
   5 Methyltetrahydropteroyltri L glutamate + L-homocysteine → L-methionine + Tetrahydropteroyltri L glutamate  (cytosol)
   Genes: 903914.3.1552_18.peg

19. RE3009C
   Phosphoadenosine phosphosulfate + Reduced thioredoxin → 2 H+ + adenosine 3,5-bismonophosphate(4-) + Sulfite + Oxidized thioredoxin  (cytosol)
   Genes: ACINIS58_RS22215 and ACINIS58_RS22215

20. Serine acetyltransferase (EC 2.3.1.30)
   Acetyl-CoA + L-serine → O-Acetyl-L-serine + CoA  (cytosol)
   Genes: 903914.3.132_2.peg or 903914.3.2189_1.peg or 903914.3.3282_1.peg

21. 2-keto-4-methylthiobutyrate transamination, EC 2.6.1.5, 2.6.1.57
   2-keto-4-methylthiobutyrate + L-glutamate → 2-Oxoglutarate + L-methionine  (cytosol)
   Genes: ACINIS58_RS07980

22. L-Serine Ammonia-Lyase Ec:4.3.1.17
   L-serine → Ammonium + Pyruvate  (cytosol)
   Genes: ACINIS58_RS21535 and ACINIS58_RS21535

Genes: ACINIS58_RS12575, ACINIS58_RS05910, ACINIS58_RS05340, 903914.3.1979.peg, 903914.3.777.peg, ACINIS58_RS08710, ACINIS58_RS14705, ACINIS58_RS09405, 903914.3.1727_5.peg, 903914.3.3615_7.peg, ACINIS58_RS13450, 903914.3.916_18.peg, 903914.3.2495.peg, ACINIS58_RS17195, 903914.3.443.peg, ACINIS58_RS15415, 903914.3.2544.peg, ACINIS58_RS06985, 903914.3.1552_18.peg, ACINIS58_RS22215, 903914.3.132_2.peg, 903914.3.2189_1.peg, 903914.3.3282_1.peg, ACINIS58_RS07980, ACINIS58_RS21535